One subsystem of kegg_model (ArnaudBelcour/kegg2bipartitegraph), a genome-scale metabolic model of an organism or community that the file does not name: 3 reactions and 4 genes.

1. S-adenosyl-L-methionine:phosphatidylethanolamine N-methyltransferase
   S-Adenosyl-L-methionine + Phosphatidylethanolamine -> S-Adenosyl-L-homocysteine + Phosphatidyl-N-methylethanolamine  (cytosol)
   Genes: K00551 or K00570 or K16369

2. S-adenosyl-L-methionine:phosphatidyl-N-methylethanolamine N-methyltransferase
   S-Adenosyl-L-methionine + Phosphatidyl-N-methylethanolamine -> S-Adenosyl-L-homocysteine + Phosphatidyl-N-dimethylethanolamine  (cytosol)
   Genes: K00550 or K00551 or K00570

3. S-adenosyl-L-methionine:phosphatidyl-N-dimethylethanolamine N-methyltransferase
   S-Adenosyl-L-methionine + Phosphatidyl-N-dimethylethanolamine -> S-Adenosyl-L-homocysteine + Phosphatidylcholine  (cytosol)
   Genes: K00550 or K00551 or K00570

Subsystem: Phosphatidylcholine (PC) biosynthesis, PE => PC